2016_01_18_meoh_models (marichards/methanococcus): Isoprenoid Biosynthesis; Archaeal Lipids
Organism: an organism or community that the file does not name
7 reactions and 6 genes.

1. (S)-3-Hydroxy-3-methylglutaryl-CoA acetoacetyl-CoA-lyase, EC 2.3.3.10, 4.1.3.5
   Acetyl-CoA + H2O + Acetoacetyl-CoA => H+ + CoA + HMG-CoA  (cytosol)
   Genes: mmp1211

2. (R)-Mevalonate:NADP+ oxidoreductase (CoA acylating), EC 1.1.1.34
   2 H+ + 2 NADPH + HMG-CoA => CoA + 2 NADP + Mevalonic acid  (cytosol)
   Genes: mmp0087

3. ATP:(R)-mevalonate 5-phosphotransferase, EC 2.7.1.36
   ATP + Mevalonic acid <=> ADP + 5-phosphomevalonate  (cytosol)
   Genes: mmp1335

4. 5-diphosphomevalonate carboxylase, EC 4.1.1.33
   5-phosphomevalonate <=> CO2 + Isopentenyl phosphate  (cytosol)

5. Isopentenyl phosphate kinase
   Phosphate + Isopentenyl phosphate <=> Isopentenyldiphosphate  (cytosol)
   Genes: mmp1645

6. Isopentenyl-diphosphate delta3-delta2-isomerase, EC 5.3.3.2
   Isopentenyldiphosphate <=> DMAPP  (cytosol)
   Genes: mmp0043

7. sn-Glycerol-3-phosphate:NAD+ 2-oxidoreductase, EC 1.1.1.8, 1.1.1.94, 1.1.1.261
   H+ + NADH + Glycerone-phosphate <=> NAD + Glycerol-3-phosphate  (cytosol)
   Genes: mmp0225

Genes: mmp1335, mmp0043, mmp1211, mmp0225, mmp0087, mmp1645